One subsystem of iMK_draft06 (jdtibochab/sensitivityAnalysis), a genome-scale metabolic model of an organism or community that the file does not name: 6 reactions and 6 genes.
The model file names no subsystems; reactions are grouped by the subsystem or pathway that their identifiers have in BiGG, VMH, KEGG or MetaCyc, so a group may be only a fragment of its pathway.

reaction | equation | compartment | EC | gene rule | PMID
3-Hydroxykynurenamine:oxygen oxidoreductase(deaminating)(flavin-containing) | O2 + 3-Hydroxykynurenamine => Ammonium + Hydrogen peroxide + 4,8-Dihydroxyquinoline | cytosol | 1.4.3.4 | CylT015617-RA | -
5-Hydroxyindoleacetaldehyde:NAD+ oxidoreductase (mito) | H2O + NAD+ + 5-Hydroxyindoleacetaldehyde => 2 H+ + NADH + 5-Hydroxyindoleacetate | mitochondria | 1.2.1.3 | CylT004704-RA or CylT005072-RA or CylT007145-RA or CylT007315-RA or CylT007468-RA | -
5-Hydroxytryptamine:oxygen oxidoreductase(deaminating)(flavin-containing) | H2O + O2 + Serotonin => Ammonium + Hydrogen peroxide + 5-Hydroxyindoleacetaldehyde | cytosol | 1.4.3.21, 1.4.3.22, 1.4.3.4 | CylT015617-RA | -
5-Hydroxyindoleacetaldehyde:NAD+ oxidoreductase | H2O + NAD+ + 5-Hydroxyindoleacetaldehyde => 2 H+ + NADH + 5-Hydroxyindoleacetate | cytosol | 1.2.1.3 | CylT004704-RA or CylT005072-RA or CylT007145-RA or CylT007315-RA or CylT007468-RA | -
5-Hydroxykynurenamine:oxygen oxidoreductase(deaminating)(flavin-containing) | O2 + 5-Hydroxykynurenamine => Ammonium + Hydrogen peroxide + 4,6-Dihydroxyquinoline | cytosol | 1.4.3.4 | CylT015617-RA | -
Tryptamine:oxygen oxidoreductase(deaminating)(flavin-containing) | H2O + O2 + Tryptamine cytosol => Ammonium + Hydrogen peroxide + Indole 3 acetaldehyde | cytosol | 1.4.3.21, 1.4.3.22, 1.4.3.4 | CylT015617-RA | -

Subsystem: Tryptophan metabolism